One subsystem of OVCAR_4_Zielinski_2017_core (PhysiCelldFBA/dfba_sbml_models), a genome-scale metabolic model of Homo sapiens: 8 reactions and 9 genes.
The model file names no subsystems; reactions are grouped by the subsystem or pathway that their identifiers have in BiGG, VMH, KEGG or MetaCyc, so a group may be only a fragment of its pathway.

1. glucose 6-phosphate dehydrogenase, EC 1.1.1.363, 1.1.1.49
   D-Glucose 6-phosphate + NADP+ => 6-phospho-D-glucono-1,5-lactone + H+ + NADPH  (cytosol)
   Genes: G6PD

2. 6-phosphogluconolactonase, EC 3.1.1.31
   6-phospho-D-glucono-1,5-lactone + H2O => 6-Phospho-D-gluconate + H+  (cytosol)
   Genes: PGLS

3. Phosphogluconate Dehydrogenase
   3 6-Phospho-D-gluconate + 3 NADP+ => 3 CO2 + 3 NADPH + 3 D-Ribulose 5-phosphate  (cytosol)
   Genes: PGD

4. ribulose 5-phosphate 3-epimerase, EC 5.1.3.1
   D-Ribulose 5-phosphate <=> D-Xylulose 5-phosphate  (cytosol)
   Genes: RPE or RPE

5. transketolase, EC 2.2.1.1
   alpha-D-Ribose 5-phosphate + D-Xylulose 5-phosphate <=> Glyceraldehyde 3-phosphate + Sedoheptulose 7-phosphate  (cytosol)
   Genes: TKT or TKTL1 or TKTL2

6. transaldolase, EC 2.2.1.2
   Glyceraldehyde 3-phosphate + Sedoheptulose 7-phosphate <=> D-Erythrose 4-phosphate + D-Fructose 6-phosphate  (cytosol)
   Genes: TALDO1

7. transketolase, EC 2.2.1.1
   D-Erythrose 4-phosphate + D-Xylulose 5-phosphate <=> D-Fructose 6-phosphate + Glyceraldehyde 3-phosphate  (cytosol)
   Genes: TKT or TKTL1 or TKTL2

8. ribose-5-phosphate isomerase, EC 5.3.1.6
   alpha-D-Ribose 5-phosphate <=> D-Ribulose 5-phosphate  (cytosol)
   Genes: RPIA

Genes: G6PD, PGLS, RPE, RPIA, TALDO1, TKT, TKTL1, TKTL2, PGD

Subsystem: Pentose phosphate pathway